Pathway: Metabolic pathways - Pseudomonas silesiensis (part 1 of 11)
KEGG pathway psil01100
Organism: Pseudomonas silesiensis (Prokaryotes > Bacteria > other Gammaproteobacteria > Pseudomonas)
Projected from a reference pathway through KEGG orthologs, so not all of it need apply to this organism.
Class: Pathway map

Fatty acid biosynthesis, elongation (module M00083, complete in this genome)
Step 1: Acetyl-[acyl-carrier protein] + Malonyl-[acyl-carrier protein] <=> Acetoacetyl-[acp]. Acetyl-[acyl-carrier protein] + Malonyl-[acyl-carrier protein] <=> Acetoacetyl-[acp] + CO2 + Acyl-carrier protein (R04355, EC 2.3.1.179, 2.3.1.41). Catalysed by 3-oxoacyl-[acyl-carrier-protein] synthase I: PMA3_01605, PMA3_05970; 3-oxoacyl-[acyl-carrier-protein] synthase II: PMA3_01590, PMA3_06260, PMA3_20815.
Step 2: Acetoacetyl-[acp] <=> (3R)-3-Hydroxybutanoyl-[acyl-carrier protein]. (3R)-3-Hydroxybutanoyl-[acyl-carrier protein] + NADP+ <=> Acetoacetyl-[acp] + NADPH + H+ (R04533, EC 1.1.1.100). Catalysed by 3-oxoacyl-[acyl-carrier protein] reductase: fabG (PMA3_01595), fabG (PMA3_02655), fabG (PMA3_06250), PMA3_11775, PMA3_11850, PMA3_14155, PMA3_14390, PMA3_14645, PMA3_14650, PMA3_20540, fabG (PMA3_23670), PMA3_26300.
Step 3: (3R)-3-Hydroxybutanoyl-[acyl-carrier protein] <=> But-2-enoyl-[acyl-carrier protein]. (3R)-3-Hydroxybutanoyl-[acyl-carrier protein] <=> But-2-enoyl-[acyl-carrier protein] + H2O (R04428, EC 4.2.1.59). Catalysed by 3-hydroxyacyl-[acyl-carrier protein] dehydratase / trans-2-decenoyl-[acyl-carrier protein] isomerase: PMA3_05975; 3-hydroxyacyl-[acyl-carrier-protein] dehydratase: PMA3_04875.
Step 4: But-2-enoyl-[acyl-carrier protein] <=> Butyryl-[acp]. Butyryl-[acp] + NAD+ <=> But-2-enoyl-[acyl-carrier protein] + NADH + H+ (R04429, EC 1.3.1.9). Catalysed by enoyl-[acyl-carrier protein] reductase I: PMA3_15415; enoyl-[acyl-carrier protein] reductase II: PMA3_16805. Alternatively: Butyryl-[acp] + NADP+ <=> But-2-enoyl-[acyl-carrier protein] + NADPH + H+ (R04430, EC 1.3.1.10). Catalysed by enoyl-[acyl-carrier protein] reductase I: PMA3_15415.
Step 5: Butyryl-[acp] + Malonyl-[acyl-carrier protein] <=> 3-Oxohexanoyl-[acp]. Butyryl-[acp] + Malonyl-[acyl-carrier protein] <=> 3-Oxohexanoyl-[acp] + CO2 + Acyl-carrier protein (R04952, EC 2.3.1.179, 2.3.1.41). Catalysed by 3-oxoacyl-[acyl-carrier-protein] synthase I: PMA3_01605, PMA3_05970; 3-oxoacyl-[acyl-carrier-protein] synthase II: PMA3_01590, PMA3_06260, PMA3_20815.
Step 6: 3-Oxohexanoyl-[acp] <=> (3R)-3-Hydroxyhexanoyl-[acyl-carrier protein]. (3R)-3-Hydroxyhexanoyl-[acyl-carrier protein] + NADP+ <=> 3-Oxohexanoyl-[acp] + NADPH + H+ (R04953, EC 1.1.1.100). Catalysed by 3-oxoacyl-[acyl-carrier protein] reductase: fabG, PMA3_11775, PMA3_11850, PMA3_14155, PMA3_14390, PMA3_14645, PMA3_14650, PMA3_20540, PMA3_26300.
Step 7: (3R)-3-Hydroxyhexanoyl-[acyl-carrier protein] <=> trans-Hex-2-enoyl-[acp]. (3R)-3-Hydroxyhexanoyl-[acyl-carrier protein] <=> trans-Hex-2-enoyl-[acp] + H2O (R04954, EC 4.2.1.59). Catalysed by 3-hydroxyacyl-[acyl-carrier protein] dehydratase / trans-2-decenoyl-[acyl-carrier protein] isomerase: PMA3_05975; 3-hydroxyacyl-[acyl-carrier-protein] dehydratase: PMA3_04875.
Step 8: trans-Hex-2-enoyl-[acp] <=> Hexanoyl-[acp]. Hexanoyl-[acp] + NAD+ <=> trans-Hex-2-enoyl-[acp] + NADH + H+ (R04955, EC 1.3.1.9). Catalysed by enoyl-[acyl-carrier protein] reductase I: PMA3_15415; enoyl-[acyl-carrier protein] reductase II: PMA3_16805. Alternatively: Hexanoyl-[acp] + NADP+ <=> trans-Hex-2-enoyl-[acp] + NADPH + H+ (R04956, EC 1.3.1.10). Catalysed by enoyl-[acyl-carrier protein] reductase I: PMA3_15415.
Step 9: Hexanoyl-[acp] + Malonyl-[acyl-carrier protein] <=> 3-Oxooctanoyl-[acp]. Hexanoyl-[acp] + Malonyl-[acyl-carrier protein] <=> 3-Oxooctanoyl-[acp] + CO2 + Acyl-carrier protein (R04957, EC 2.3.1.179, 2.3.1.41). Catalysed by 3-oxoacyl-[acyl-carrier-protein] synthase I: PMA3_01605, PMA3_05970; 3-oxoacyl-[acyl-carrier-protein] synthase II: PMA3_01590, PMA3_06260, PMA3_20815.
Step 10: 3-Oxooctanoyl-[acp] <=> (3R)-3-Hydroxyoctanoyl-[acyl-carrier protein]. (3R)-3-Hydroxyoctanoyl-[acyl-carrier protein] + NADP+ <=> 3-Oxooctanoyl-[acp] + NADPH + H+ (R04536, EC 1.1.1.100). Catalysed by 3-oxoacyl-[acyl-carrier protein] reductase: fabG, PMA3_11775, PMA3_11850, PMA3_14155, PMA3_14390, PMA3_14645, PMA3_14650, PMA3_20540, PMA3_26300.
Step 11: (3R)-3-Hydroxyoctanoyl-[acyl-carrier protein] <=> trans-Oct-2-enoyl-[acp]. (3R)-3-Hydroxyoctanoyl-[acyl-carrier protein] <=> trans-Oct-2-enoyl-[acp] + H2O (R04537, EC 4.2.1.59). Catalysed by 3-hydroxyacyl-[acyl-carrier protein] dehydratase / trans-2-decenoyl-[acyl-carrier protein] isomerase: PMA3_05975; 3-hydroxyacyl-[acyl-carrier-protein] dehydratase: PMA3_04875.
Step 12: trans-Oct-2-enoyl-[acp] <=> Octanoyl-[acp]. Octanoyl-[acp] + NAD+ <=> trans-Oct-2-enoyl-[acp] + NADH + H+ (R04958, EC 1.3.1.9). Catalysed by enoyl-[acyl-carrier protein] reductase I: PMA3_15415; enoyl-[acyl-carrier protein] reductase II: PMA3_16805. Alternatively: Octanoyl-[acp] + NADP+ <=> trans-Oct-2-enoyl-[acp] + NADPH + H+ (R04959, EC 1.3.1.10). Catalysed by enoyl-[acyl-carrier protein] reductase I: PMA3_15415.
Step 13: Octanoyl-[acp] + Malonyl-[acyl-carrier protein] <=> 3-Oxodecanoyl-[acp]. Octanoyl-[acp] + Malonyl-[acyl-carrier protein] <=> 3-Oxodecanoyl-[acp] + CO2 + Acyl-carrier protein (R04960, EC 2.3.1.179, 2.3.1.41). Catalysed by 3-oxoacyl-[acyl-carrier-protein] synthase I: PMA3_01605, PMA3_05970; 3-oxoacyl-[acyl-carrier-protein] synthase II: PMA3_01590, PMA3_06260, PMA3_20815.
Step 14: 3-Oxodecanoyl-[acp] <=> (3R)-3-Hydroxydecanoyl-[acyl-carrier protein]. (3R)-3-Hydroxydecanoyl-[acyl-carrier protein] + NADP+ <=> 3-Oxodecanoyl-[acp] + NADPH (R04534, EC 1.1.1.100). Catalysed by 3-oxoacyl-[acyl-carrier protein] reductase: fabG, PMA3_11775, PMA3_11850, PMA3_14155, PMA3_14390, PMA3_14645, PMA3_14650, PMA3_20540, PMA3_26300.
Step 15: (3R)-3-Hydroxydecanoyl-[acyl-carrier protein] <=> trans-Dec-2-enoyl-[acp]. (3R)-3-Hydroxydecanoyl-[acyl-carrier protein] <=> trans-Dec-2-enoyl-[acp] + H2O (R04535, EC 4.2.1.59). Catalysed by 3-hydroxyacyl-[acyl-carrier protein] dehydratase / trans-2-decenoyl-[acyl-carrier protein] isomerase: PMA3_05975; 3-hydroxyacyl-[acyl-carrier-protein] dehydratase: PMA3_04875.
Step 16: trans-Dec-2-enoyl-[acp] <=> Decanoyl-[acp]. Decanoyl-[acp] + NAD+ <=> trans-Dec-2-enoyl-[acp] + NADH + H+ (R04961, EC 1.3.1.9). Catalysed by enoyl-[acyl-carrier protein] reductase I: PMA3_15415; enoyl-[acyl-carrier protein] reductase II: PMA3_16805. Alternatively: Decanoyl-[acp] + NADP+ <=> trans-Dec-2-enoyl-[acp] + NADPH + H+ (R04962, EC 1.3.1.10). Catalysed by enoyl-[acyl-carrier protein] reductase I: PMA3_15415.
Step 17: Decanoyl-[acp] + Malonyl-[acyl-carrier protein] <=> 3-Oxododecanoyl-[acp]. Decanoyl-[acp] + Malonyl-[acyl-carrier protein] <=> 3-Oxododecanoyl-[acp] + CO2 + Acyl-carrier protein (R04963, EC 2.3.1.179, 2.3.1.41). Catalysed by 3-oxoacyl-[acyl-carrier-protein] synthase I: PMA3_01605, PMA3_05970; 3-oxoacyl-[acyl-carrier-protein] synthase II: PMA3_01590, PMA3_06260, PMA3_20815.
Step 18: 3-Oxododecanoyl-[acp] <=> (3R)-3-Hydroxydodecanoyl-[acyl-carrier protein]. (3R)-3-Hydroxydodecanoyl-[acyl-carrier protein] + NADP+ <=> 3-Oxododecanoyl-[acp] + NADPH + H+ (R04964, EC 1.1.1.100). Catalysed by 3-oxoacyl-[acyl-carrier protein] reductase: fabG, PMA3_11775, PMA3_11850, PMA3_14155, PMA3_14390, PMA3_14645, PMA3_14650, PMA3_20540, PMA3_26300.
Step 19: (3R)-3-Hydroxydodecanoyl-[acyl-carrier protein] <=> trans-Dodec-2-enoyl-[acp]. (3R)-3-Hydroxydodecanoyl-[acyl-carrier protein] <=> trans-Dodec-2-enoyl-[acp] + H2O (R04965, EC 4.2.1.59). Catalysed by 3-hydroxyacyl-[acyl-carrier protein] dehydratase / trans-2-decenoyl-[acyl-carrier protein] isomerase: PMA3_05975; 3-hydroxyacyl-[acyl-carrier-protein] dehydratase: PMA3_04875.
Step 20: trans-Dodec-2-enoyl-[acp] <=> Dodecanoyl-[acyl-carrier protein]. Dodecanoyl-[acyl-carrier protein] + NAD+ <=> trans-Dodec-2-enoyl-[acp] + NADH + H+ (R04724, EC 1.3.1.9). Catalysed by enoyl-[acyl-carrier protein] reductase I: PMA3_15415; enoyl-[acyl-carrier protein] reductase II: PMA3_16805. Alternatively: Dodecanoyl-[acyl-carrier protein] + NADP+ <=> trans-Dodec-2-enoyl-[acp] + NADPH + H+ (R04725, EC 1.3.1.10). Catalysed by enoyl-[acyl-carrier protein] reductase I: PMA3_15415.
Step 21: Dodecanoyl-[acyl-carrier protein] + Malonyl-[acyl-carrier protein] <=> 3-Oxotetradecanoyl-[acp]. Dodecanoyl-[acyl-carrier protein] + Malonyl-[acyl-carrier protein] <=> 3-Oxotetradecanoyl-[acp] + CO2 + Acyl-carrier protein (R04726, EC 2.3.1.179, 2.3.1.41). Catalysed by 3-oxoacyl-[acyl-carrier-protein] synthase I: PMA3_01605, PMA3_05970; 3-oxoacyl-[acyl-carrier-protein] synthase II: PMA3_01590, PMA3_06260, PMA3_20815.
Step 22: 3-Oxotetradecanoyl-[acp] <=> (3R)-3-Hydroxytetradecanoyl-[acyl-carrier protein]. (3R)-3-Hydroxytetradecanoyl-[acyl-carrier protein] + NADP+ <=> 3-Oxotetradecanoyl-[acp] + NADPH + H+ (R04566, EC 1.1.1.100). Catalysed by 3-oxoacyl-[acyl-carrier protein] reductase: fabG, PMA3_11775, PMA3_11850, PMA3_14155, PMA3_14390, PMA3_14645, PMA3_14650, PMA3_20540, PMA3_26300.
Step 23: (3R)-3-Hydroxytetradecanoyl-[acyl-carrier protein] <=> trans-Tetradec-2-enoyl-[acp]. (3R)-3-Hydroxytetradecanoyl-[acyl-carrier protein] <=> trans-Tetradec-2-enoyl-[acp] + H2O (R04568, EC 4.2.1.59). Catalysed by 3-hydroxyacyl-[acyl-carrier protein] dehydratase / trans-2-decenoyl-[acyl-carrier protein] isomerase: PMA3_05975; 3-hydroxyacyl-[acyl-carrier-protein] dehydratase: PMA3_04875.
Step 24: trans-Tetradec-2-enoyl-[acp] <=> Tetradecanoyl-[acp]. Tetradecanoyl-[acp] + NAD+ <=> trans-Tetradec-2-enoyl-[acp] + NADH + H+ (R04966, EC 1.3.1.9). Catalysed by enoyl-[acyl-carrier protein] reductase I: PMA3_15415; enoyl-[acyl-carrier protein] reductase II: PMA3_16805. Alternatively: Tetradecanoyl-[acp] + NADP+ <=> trans-Tetradec-2-enoyl-[acp] + NADPH + H+ (R04967, EC 1.3.1.10). Catalysed by enoyl-[acyl-carrier protein] reductase I: PMA3_15415.
Step 25: Tetradecanoyl-[acp] + Malonyl-[acyl-carrier protein] <=> 3-Oxohexadecanoyl-[acp]. Tetradecanoyl-[acp] + Malonyl-[acyl-carrier protein] <=> 3-Oxohexadecanoyl-[acp] + CO2 + Acyl-carrier protein (R04968, EC 2.3.1.179, 2.3.1.41). Catalysed by 3-oxoacyl-[acyl-carrier-protein] synthase I: PMA3_01605, PMA3_05970; 3-oxoacyl-[acyl-carrier-protein] synthase II: PMA3_01590, PMA3_06260, PMA3_20815.
Step 26: 3-Oxohexadecanoyl-[acp] <=> (3R)-3-Hydroxypalmitoyl-[acyl-carrier protein]. (3R)-3-Hydroxypalmitoyl-[acyl-carrier protein] + NADP+ <=> 3-Oxohexadecanoyl-[acp] + NADPH + H+ (R04543, EC 1.1.1.100). Catalysed by 3-oxoacyl-[acyl-carrier protein] reductase: fabG, PMA3_11775, PMA3_11850, PMA3_14155, PMA3_14390, PMA3_14645, PMA3_14650, PMA3_20540, PMA3_26300.
Step 27: (3R)-3-Hydroxypalmitoyl-[acyl-carrier protein] <=> trans-Hexadec-2-enoyl-[acp]. (3R)-3-Hydroxypalmitoyl-[acyl-carrier protein] <=> trans-Hexadec-2-enoyl-[acp] + H2O (R04544, EC 4.2.1.59). Catalysed by 3-hydroxyacyl-[acyl-carrier protein] dehydratase / trans-2-decenoyl-[acyl-carrier protein] isomerase: PMA3_05975; 3-hydroxyacyl-[acyl-carrier-protein] dehydratase: PMA3_04875.
Step 28: trans-Hexadec-2-enoyl-[acp] <=> Hexadecanoyl-[acp]. Hexadecanoyl-[acp] + NAD+ <=> trans-Hexadec-2-enoyl-[acp] + NADH + H+ (R04969, EC 1.3.1.9). Catalysed by enoyl-[acyl-carrier protein] reductase I: PMA3_15415; enoyl-[acyl-carrier protein] reductase II: PMA3_16805. Alternatively: Hexadecanoyl-[acp] + NADP+ <=> trans-Hexadec-2-enoyl-[acp] + NADPH + H+ (R04970, EC 1.3.1.10). Catalysed by enoyl-[acyl-carrier protein] reductase I: PMA3_15415.

beta-Oxidation (module M00087, complete in this genome)
Step 1: Palmitoyl-CoA <=> trans-Hexadec-2-enoyl-CoA. Palmitoyl-CoA + FAD <=> trans-Hexadec-2-enoyl-CoA + FADH2 (R01279, EC 1.3.8.7, 1.3.8.8, 1.3.99.-). Catalysed by acyl-CoA dehydrogenase: PMA3_07570, PMA3_13695, PMA3_18300; long-chain-acyl-CoA dehydrogenase: PMA3_04020; acyl-CoA dehydrogenase: fadE (PMA3_06115).
Step 2: trans-Hexadec-2-enoyl-CoA <=> (S)-3-Hydroxyhexadecanoyl-CoA. (S)-3-Hydroxyhexadecanoyl-CoA <=> trans-Hexadec-2-enoyl-CoA + H2O (R04738, EC 4.2.1.17). Catalysed by enoyl-CoA hydratase: PMA3_11605, PMA3_18680; 3-hydroxyacyl-CoA dehydrogenase / enoyl-CoA hydratase / 3-hydroxybutyryl-CoA epimerase: PMA3_20690; 3-hydroxyacyl-CoA dehydrogenase / enoyl-CoA hydratase / 3-hydroxybutyryl-CoA epimerase / enoyl-CoA isomerase: fadB (PMA3_08595).
Step 3: (S)-3-Hydroxyhexadecanoyl-CoA <=> 3-Oxopalmitoyl-CoA. (S)-3-Hydroxyhexadecanoyl-CoA + NAD+ <=> 3-Oxopalmitoyl-CoA + NADH + H+ (R04737, EC 1.1.1.35). Catalysed by 3-hydroxyacyl-CoA dehydrogenase / enoyl-CoA hydratase / 3-hydroxybutyryl-CoA epimerase: PMA3_20690; 3-hydroxyacyl-CoA dehydrogenase / enoyl-CoA hydratase / 3-hydroxybutyryl-CoA epimerase / enoyl-CoA isomerase: fadB.
Step 4: 3-Oxopalmitoyl-CoA <=> Tetradecanoyl-CoA + Acetyl-CoA. Tetradecanoyl-CoA + Acetyl-CoA <=> CoA + 3-Oxopalmitoyl-CoA (R03991, EC 2.3.1.16). Catalysed by acetyl-CoA acyltransferase: PMA3_11840, PMA3_11860, PMA3_06875, fadA (PMA3_08600).
Step 5: Tetradecanoyl-CoA <=> trans-Tetradec-2-enoyl-CoA. Tetradecanoyl-CoA + FAD <=> trans-Tetradec-2-enoyl-CoA + FADH2 (R03990, EC 1.3.8.7, 1.3.8.8, 1.3.99.-). Catalysed by acyl-CoA dehydrogenase: PMA3_07570, PMA3_13695, PMA3_18300; long-chain-acyl-CoA dehydrogenase: PMA3_04020; acyl-CoA dehydrogenase: fadE.
Step 6: trans-Tetradec-2-enoyl-CoA <=> (S)-3-Hydroxytetradecanoyl-CoA. (S)-3-Hydroxytetradecanoyl-CoA <=> trans-Tetradec-2-enoyl-CoA + H2O (R04740, EC 4.2.1.17). Catalysed by enoyl-CoA hydratase: PMA3_11605, PMA3_18680; 3-hydroxyacyl-CoA dehydrogenase / enoyl-CoA hydratase / 3-hydroxybutyryl-CoA epimerase: PMA3_20690; 3-hydroxyacyl-CoA dehydrogenase / enoyl-CoA hydratase / 3-hydroxybutyryl-CoA epimerase / enoyl-CoA isomerase: fadB.
Step 7: (S)-3-Hydroxytetradecanoyl-CoA <=> 3-Oxotetradecanoyl-CoA. (S)-3-Hydroxytetradecanoyl-CoA + NAD+ <=> 3-Oxotetradecanoyl-CoA + NADH (R04739, EC 1.1.1.35). Catalysed by 3-hydroxyacyl-CoA dehydrogenase / enoyl-CoA hydratase / 3-hydroxybutyryl-CoA epimerase: PMA3_20690; 3-hydroxyacyl-CoA dehydrogenase / enoyl-CoA hydratase / 3-hydroxybutyryl-CoA epimerase / enoyl-CoA isomerase: fadB.
Step 8: 3-Oxotetradecanoyl-CoA <=> Lauroyl-CoA + Acetyl-CoA. Lauroyl-CoA + Acetyl-CoA <=> CoA + 3-Oxotetradecanoyl-CoA (R03858, EC 2.3.1.16). Catalysed by acetyl-CoA acyltransferase: PMA3_11840, PMA3_11860, PMA3_06875, fadA.
Step 9: Lauroyl-CoA <=> 2-trans-Dodecenoyl-CoA. Lauroyl-CoA + FAD <=> 2-trans-Dodecenoyl-CoA + FADH2 (R03857, EC 1.3.8.7, 1.3.8.8, 1.3.99.-). Catalysed by acyl-CoA dehydrogenase: PMA3_07570, PMA3_13695, PMA3_18300; long-chain-acyl-CoA dehydrogenase: PMA3_04020; acyl-CoA dehydrogenase: fadE.
Step 10: 2-trans-Dodecenoyl-CoA <=> (S)-3-Hydroxydodecanoyl-CoA. (S)-3-Hydroxydodecanoyl-CoA <=> 2-trans-Dodecenoyl-CoA + H2O (R04170, EC 4.2.1.17). Catalysed by enoyl-CoA hydratase: PMA3_11605, PMA3_18680; 3-hydroxyacyl-CoA dehydrogenase / enoyl-CoA hydratase / 3-hydroxybutyryl-CoA epimerase: PMA3_20690; 3-hydroxyacyl-CoA dehydrogenase / enoyl-CoA hydratase / 3-hydroxybutyryl-CoA epimerase / enoyl-CoA isomerase: fadB.
Step 11: (S)-3-Hydroxydodecanoyl-CoA <=> 3-Oxododecanoyl-CoA. (S)-3-Hydroxydodecanoyl-CoA + NAD+ <=> 3-Oxododecanoyl-CoA + NADH + H+ (R04741, EC 1.1.1.35). Catalysed by 3-hydroxyacyl-CoA dehydrogenase / enoyl-CoA hydratase / 3-hydroxybutyryl-CoA epimerase: PMA3_20690; 3-hydroxyacyl-CoA dehydrogenase / enoyl-CoA hydratase / 3-hydroxybutyryl-CoA epimerase / enoyl-CoA isomerase: fadB.
Step 12: 3-Oxododecanoyl-CoA <=> Decanoyl-CoA + Acetyl-CoA. Decanoyl-CoA + Acetyl-CoA <=> CoA + 3-Oxododecanoyl-CoA (R04742, EC 2.3.1.16). Catalysed by acetyl-CoA acyltransferase: PMA3_11840, PMA3_11860, PMA3_06875, fadA.
Step 13: Decanoyl-CoA <=> trans-Dec-2-enoyl-CoA. Decanoyl-CoA + FAD <=> trans-Dec-2-enoyl-CoA + FADH2 (R04754, EC 1.3.8.7, 1.3.8.8, 1.3.99.-). Catalysed by acyl-CoA dehydrogenase: PMA3_07570, PMA3_13695, PMA3_18300; long-chain-acyl-CoA dehydrogenase: PMA3_04020; acyl-CoA dehydrogenase: fadE.
Step 14: trans-Dec-2-enoyl-CoA <=> (S)-Hydroxydecanoyl-CoA. (S)-Hydroxydecanoyl-CoA <=> trans-Dec-2-enoyl-CoA + H2O (R04744, EC 4.2.1.17). Catalysed by enoyl-CoA hydratase: PMA3_11605, PMA3_18680; 3-hydroxyacyl-CoA dehydrogenase / enoyl-CoA hydratase / 3-hydroxybutyryl-CoA epimerase: PMA3_20690; 3-hydroxyacyl-CoA dehydrogenase / enoyl-CoA hydratase / 3-hydroxybutyryl-CoA epimerase / enoyl-CoA isomerase: fadB.
Step 15: (S)-Hydroxydecanoyl-CoA <=> 3-Oxodecanoyl-CoA. Reaction R04743. No gene is listed for this step.
Step 16: 3-Oxodecanoyl-CoA <=> Octanoyl-CoA + Acetyl-CoA. Octanoyl-CoA + Acetyl-CoA <=> CoA + 3-Oxodecanoyl-CoA (R03778, EC 2.3.1.16). Catalysed by acetyl-CoA acyltransferase: PMA3_11840, PMA3_11860, PMA3_06875, fadA.
Step 17: Octanoyl-CoA <=> trans-Oct-2-enoyl-CoA. Octanoyl-CoA + FAD <=> trans-Oct-2-enoyl-CoA + FADH2 (R03777, EC 1.3.8.7, 1.3.8.8, 1.3.99.-). Catalysed by acyl-CoA dehydrogenase: PMA3_07570, PMA3_13695, PMA3_18300; long-chain-acyl-CoA dehydrogenase: PMA3_04020; acyl-CoA dehydrogenase: fadE.
Step 18: trans-Oct-2-enoyl-CoA <=> (S)-3-Hydroxyoctanoyl-CoA. (S)-3-Hydroxyoctanoyl-CoA <=> trans-Oct-2-enoyl-CoA + H2O (R04746, EC 4.2.1.17). Catalysed by enoyl-CoA hydratase: PMA3_11605, PMA3_18680; 3-hydroxyacyl-CoA dehydrogenase / enoyl-CoA hydratase / 3-hydroxybutyryl-CoA epimerase: PMA3_20690; 3-hydroxyacyl-CoA dehydrogenase / enoyl-CoA hydratase / 3-hydroxybutyryl-CoA epimerase / enoyl-CoA isomerase: fadB.
Step 19: (S)-3-Hydroxyoctanoyl-CoA <=> 3-Oxooctanoyl-CoA. (S)-3-Hydroxyoctanoyl-CoA + NAD+ <=> 3-Oxooctanoyl-CoA + NADH + H+ (R04745, EC 1.1.1.35). Catalysed by 3-hydroxyacyl-CoA dehydrogenase / enoyl-CoA hydratase / 3-hydroxybutyryl-CoA epimerase: PMA3_20690; 3-hydroxyacyl-CoA dehydrogenase / enoyl-CoA hydratase / 3-hydroxybutyryl-CoA epimerase / enoyl-CoA isomerase: fadB.
Step 20: 3-Oxooctanoyl-CoA <=> Hexanoyl-CoA + Acetyl-CoA. Hexanoyl-CoA + Acetyl-CoA <=> CoA + 3-Oxooctanoyl-CoA (R04747, EC 2.3.1.16). Catalysed by acetyl-CoA acyltransferase: PMA3_11840, PMA3_11860, PMA3_06875, fadA.
Step 21: Hexanoyl-CoA <=> trans-Hex-2-enoyl-CoA. Hexanoyl-CoA + FAD <=> trans-Hex-2-enoyl-CoA + FADH2 (R04751, EC 1.3.8.1, 1.3.8.7, 1.3.8.8, 1.3.99.-). Catalysed by butyryl-CoA dehydrogenase: PMA3_14830; acyl-CoA dehydrogenase: PMA3_07570, PMA3_13695, PMA3_18300; long-chain-acyl-CoA dehydrogenase: PMA3_04020; acyl-CoA dehydrogenase: fadE.
Step 22: trans-Hex-2-enoyl-CoA <=> (S)-Hydroxyhexanoyl-CoA. (S)-Hydroxyhexanoyl-CoA <=> trans-Hex-2-enoyl-CoA + H2O (R04749, EC 4.2.1.17). Catalysed by enoyl-CoA hydratase: PMA3_11605, PMA3_18680; 3-hydroxyacyl-CoA dehydrogenase / enoyl-CoA hydratase / 3-hydroxybutyryl-CoA epimerase: PMA3_20690; 3-hydroxyacyl-CoA dehydrogenase / enoyl-CoA hydratase / 3-hydroxybutyryl-CoA epimerase / enoyl-CoA isomerase: fadB.
Step 23: (S)-Hydroxyhexanoyl-CoA <=> 3-Oxohexanoyl-CoA. (S)-Hydroxyhexanoyl-CoA + NAD+ <=> 3-Oxohexanoyl-CoA + NADH + H+ (R04748, EC 1.1.1.35). Catalysed by 3-hydroxyacyl-CoA dehydrogenase / enoyl-CoA hydratase / 3-hydroxybutyryl-CoA epimerase: PMA3_20690; 3-hydroxyacyl-CoA dehydrogenase / enoyl-CoA hydratase / 3-hydroxybutyryl-CoA epimerase / enoyl-CoA isomerase: fadB.
Step 24: 3-Oxohexanoyl-CoA <=> Butanoyl-CoA + Acetyl-CoA. Acetyl-CoA + Butanoyl-CoA <=> CoA + 3-Oxohexanoyl-CoA (R01177, EC 2.3.1.16, 2.3.1.9). Catalysed by acetyl-CoA C-acetyltransferase: PMA3_02660, PMA3_11840, PMA3_11860, PMA3_13885, PMA3_14835, PMA3_17210, PMA3_17410, PMA3_20695; acetyl-CoA acyltransferase: PMA3_11840, PMA3_11860, PMA3_06875, fadA.
Step 25: Butanoyl-CoA <=> Crotonoyl-CoA. Butanoyl-CoA + FAD <=> FADH2 + Crotonoyl-CoA (R01175, EC 1.3.8.1, 1.3.8.7, 1.3.99.-). Catalysed by butyryl-CoA dehydrogenase: PMA3_14830; acyl-CoA dehydrogenase: PMA3_07570, PMA3_13695, PMA3_18300; acyl-CoA dehydrogenase: fadE.
Step 26: Crotonoyl-CoA <=> (S)-3-Hydroxybutanoyl-CoA. (S)-3-Hydroxybutanoyl-CoA <=> Crotonoyl-CoA + H2O (R03026, EC 4.2.1.17). Catalysed by enoyl-CoA hydratase: PMA3_11605, PMA3_18680; 3-hydroxyacyl-CoA dehydrogenase / enoyl-CoA hydratase / 3-hydroxybutyryl-CoA epimerase: PMA3_20690; 3-hydroxyacyl-CoA dehydrogenase / enoyl-CoA hydratase / 3-hydroxybutyryl-CoA epimerase / enoyl-CoA isomerase: fadB.
Step 27: (S)-3-Hydroxybutanoyl-CoA <=> Acetoacetyl-CoA. (S)-3-Hydroxybutanoyl-CoA + NAD+ <=> Acetoacetyl-CoA + NADH + H+ (R01975, EC 1.1.1.35). Catalysed by 3-hydroxyacyl-CoA dehydrogenase / enoyl-CoA hydratase / 3-hydroxybutyryl-CoA epimerase: PMA3_20690; 3-hydroxyacyl-CoA dehydrogenase / enoyl-CoA hydratase / 3-hydroxybutyryl-CoA epimerase / enoyl-CoA isomerase: fadB.
Step 28: Acetoacetyl-CoA <=> Acetyl-CoA. 2 Acetyl-CoA <=> CoA + Acetoacetyl-CoA (R00238, EC 2.3.1.16, 2.3.1.9). Catalysed by acetyl-CoA C-acetyltransferase: PMA3_02660, PMA3_11840, PMA3_11860, PMA3_13885, PMA3_14835, PMA3_17210, PMA3_17410, PMA3_20695; acetyl-CoA acyltransferase: PMA3_11840, PMA3_11860, PMA3_06875, fadA.

Citrate cycle (TCA cycle, Krebs cycle) (module M00009, complete in this genome)
Step 1: Acetyl-CoA + Oxaloacetate <=> Citrate. Citrate + CoA <=> Acetyl-CoA + H2O + Oxaloacetate (R00351, EC 2.3.3.1, 2.3.3.5). Catalysed by citrate synthase: gltA (PMA3_21265); 2-methylcitrate synthase: PMA3_20480.
Step 2: Citrate <=> Isocitrate. Citrate <=> cis-Aconitate + H2O (R01325, EC 4.2.1.3). Catalysed by aconitate hydratase: PMA3_08540; aconitate hydratase 2 / 2-methylisocitrate dehydratase: PMA3_15500. Then: Isocitrate <=> cis-Aconitate + H2O (R01900, EC 4.2.1.3). Catalysed by aconitate hydratase: PMA3_08540; aconitate hydratase 2 / 2-methylisocitrate dehydratase: PMA3_15500. Alternatively: Citrate <=> Isocitrate (R01324, EC 4.2.1.3). Catalysed by aconitate hydratase: PMA3_08540; aconitate hydratase 2 / 2-methylisocitrate dehydratase: PMA3_15500.
Step 3: Isocitrate <=> 2-Oxoglutarate. Isocitrate + NADP+ <=> Oxalosuccinate + NADPH + H+ (R01899, EC 1.1.1.42). Catalysed by isocitrate dehydrogenase: PMA3_19600, PMA3_19605. Then: Oxalosuccinate <=> 2-Oxoglutarate + CO2 (R00268, EC 1.1.1.42). Catalysed by isocitrate dehydrogenase: PMA3_19600, PMA3_19605. Alternatively: Isocitrate + NADP+ <=> 2-Oxoglutarate + CO2 + NADPH + H+ (R00267, EC 1.1.1.42). Catalysed by isocitrate dehydrogenase: PMA3_19600, PMA3_19605. Alternatively: Isocitrate + NAD+ <=> 2-Oxoglutarate + CO2 + NADH + H+ (R00709, EC 1.1.1.41). Catalysed by isocitrate dehydrogenase (NAD+): PMA3_09505.
Step 4: 2-Oxoglutarate + Enzyme N6-(lipoyl)lysine => [Dihydrolipoyllysine-residue succinyltransferase] S-succinyldihydrolipoyllysine. 2-Oxoglutarate + Thiamin diphosphate <=> 3-Carboxy-1-hydroxypropyl-ThPP + CO2 (R00621, EC 1.2.4.2). Catalysed by 2-oxoglutarate dehydrogenase E1 component: PMA3_21240. Then: 3-Carboxy-1-hydroxypropyl-ThPP + Enzyme N6-(lipoyl)lysine <=> [Dihydrolipoyllysine-residue succinyltransferase] S-succinyldihydrolipoyllysine + Thiamin diphosphate (R03316, EC 1.2.4.2). Catalysed by 2-oxoglutarate dehydrogenase E1 component: PMA3_21240. Alternatively: 2-Oxoglutarate + Enzyme N6-(lipoyl)lysine <=> [Dihydrolipoyllysine-residue succinyltransferase] S-succinyldihydrolipoyllysine + CO2 (R01700, EC 1.2.4.2). Catalysed by 2-oxoglutarate dehydrogenase E1 component: PMA3_21240.
Step 5: [Dihydrolipoyllysine-residue succinyltransferase] S-succinyldihydrolipoyllysine => Succinyl-CoA + Enzyme N6-(dihydrolipoyl)lysine. Succinyl-CoA + Enzyme N6-(dihydrolipoyl)lysine <=> CoA + [Dihydrolipoyllysine-residue succinyltransferase] S-succinyldihydrolipoyllysine (R02570, EC 2.3.1.61). Catalysed by 2-oxoglutarate dehydrogenase E2 component (dihydrolipoamide succinyltransferase): PMA3_21235.
Step 6: Enzyme N6-(dihydrolipoyl)lysine <=> Enzyme N6-(lipoyl)lysine. Enzyme N6-(dihydrolipoyl)lysine + NAD+ <=> Enzyme N6-(lipoyl)lysine + NADH + H+ (R07618, EC 1.8.1.4). Catalysed by dihydrolipoyl dehydrogenase: PMA3_15775, PMA3_21230.
Step 7: Succinyl-CoA <=> Succinate. ATP + Succinate + CoA <=> ADP + Orthophosphate + Succinyl-CoA (R00405, EC 6.2.1.5). Catalysed by succinyl-CoA synthetase alpha subunit: PMA3_21220; succinyl-CoA synthetase beta subunit: sucC (PMA3_21225). Alternatively: Succinyl-CoA + Acetate <=> Acetyl-CoA + Succinate (R10343, EC 2.8.3.18). Catalysed by succinyl-CoA:acetate CoA-transferase: PMA3_00250.
Step 8: Succinate <=> Fumarate. Quinone + Succinate <=> Hydroquinone + Fumarate (R02164, EC 1.3.5.1). Catalysed by succinate dehydrogenase flavoprotein subunit: sdhA (PMA3_21250); succinate dehydrogenase iron-sulfur subunit: sdhB (PMA3_21245); succinate dehydrogenase cytochrome b subunit: PMA3_21260; succinate dehydrogenase membrane anchor subunit: PMA3_21255.
Step 9: Fumarate <=> (S)-Malate. (S)-Malate <=> Fumarate + H2O (R01082, EC 4.2.1.2). Catalysed by fumarate hydratase, class I: PMA3_23445; fumarate hydratase, class II: PMA3_06890, aspA (PMA3_25125).
Step 10: (S)-Malate <=> Oxaloacetate. (S)-Malate + Quinone <=> Oxaloacetate + Hydroquinone (R00361, EC 1.1.5.4). Catalysed by malate dehydrogenase (quinone): PMA3_03865, PMA3_17085.

Tetrahydrofolate biosynthesis, GTP => THF (module M00126, complete in this genome)
Step 1: GTP <=> Formamidopyrimidine nucleoside triphosphate. GTP + H2O <=> Formamidopyrimidine nucleoside triphosphate (R00428, EC 3.5.4.16). Catalysed by GTP cyclohydrolase IA: PMA3_07845, PMA3_24875.
Step 2: Formamidopyrimidine nucleoside triphosphate <=> 2,5-Diaminopyrimidine nucleoside triphosphate. Formamidopyrimidine nucleoside triphosphate + H2O <=> 2,5-Diaminopyrimidine nucleoside triphosphate + Formate (R05046, EC 3.5.4.16). Catalysed by GTP cyclohydrolase IA: PMA3_07845, PMA3_24875.
Step 3: 2,5-Diaminopyrimidine nucleoside triphosphate <=> 2,5-Diamino-6-(5'-triphosphoryl-3',4'-trihydroxy-2'-oxopentyl)-amino-4-oxopyrimidine (R05048, EC 3.5.4.16). Catalysed by GTP cyclohydrolase IA: PMA3_07845, PMA3_24875.
Step 4: 2,5-Diamino-6-(5'-triphosphoryl-3',4'-trihydroxy-2'-oxopentyl)-amino-4-oxopyrimidine <=> 7,8-Dihydroneopterin 3'-triphosphate. 7,8-Dihydroneopterin 3'-triphosphate + H2O <=> 2,5-Diamino-6-(5'-triphosphoryl-3',4'-trihydroxy-2'-oxopentyl)-amino-4-oxopyrimidine (R04639, EC 3.5.4.16). Catalysed by GTP cyclohydrolase IA: PMA3_07845, PMA3_24875.
Step 5: 7,8-Dihydroneopterin 3'-triphosphate <=> Dihydroneopterin phosphate. Reaction R04638. No gene is listed for this step.
Step 6: Dihydroneopterin phosphate <=> 7,8-Dihydroneopterin. Reaction R04621. No gene is listed for this step.
- Alternative to steps 5-6: 7,8-Dihydroneopterin 3'-triphosphate <=> 7,8-Dihydroneopterin. 7,8-Dihydroneopterin 3'-triphosphate + 3 H2O <=> 7,8-Dihydroneopterin + 3 Orthophosphate (R04620, EC 3.1.3.1). Catalysed by alkaline phosphatase D: PMA3_01760.
Step 7: 7,8-Dihydroneopterin <=> 6-(Hydroxymethyl)-7,8-dihydropterin. 7,8-Dihydroneopterin <=> Glycolaldehyde + 6-(Hydroxymethyl)-7,8-dihydropterin (R03504, EC 4.1.2.25). Catalysed by 7,8-dihydroneopterin aldolase/epimerase/oxygenase: PMA3_27595.
Step 8: 6-(Hydroxymethyl)-7,8-dihydropterin <=> 6-Hydroxymethyl-7,8-dihydropterin diphosphate. ATP + 6-(Hydroxymethyl)-7,8-dihydropterin <=> AMP + 6-Hydroxymethyl-7,8-dihydropterin diphosphate (R03503, EC 2.7.6.3). Catalysed by 2-amino-4-hydroxy-6-hydroxymethyldihydropteridine diphosphokinase: PMA3_03460, PMA3_27590.
Step 9: From the product of step 7: 6-(Hydroxymethyl)-7,8-dihydropterin <=> Dihydropteroate. 6-(Hydroxymethyl)-7,8-dihydropterin + 4-Aminobenzoate <=> Dihydropteroate + H2O (R03066, EC 2.5.1.15). Catalysed by dihydropteroate synthase: folP (PMA3_25510).
Step 10: From the product of step 8: 6-Hydroxymethyl-7,8-dihydropterin diphosphate <=> Dihydropteroate. 6-Hydroxymethyl-7,8-dihydropterin diphosphate + 4-Aminobenzoate <=> Diphosphate + Dihydropteroate (R03067, EC 2.5.1.15). Catalysed by dihydropteroate synthase: folP.
Step 11: Dihydropteroate <=> Dihydrofolate. ATP + Dihydropteroate + L-Glutamate <=> ADP + Orthophosphate + Dihydrofolate (R02237, EC 6.3.2.12, 6.3.2.17). Catalysed by dihydrofolate synthase / folylpolyglutamate synthase: PMA3_09055.
Step 12: Dihydrofolate <=> Tetrahydrofolate. Tetrahydrofolate + NAD+ <=> Dihydrofolate + NADH + H+ (R00936, EC 1.5.1.3). Catalysed by dihydrofolate reductase: PMA3_28660; dihydromonapterin reductase / dihydrofolate reductase: PMA3_24870. Alternatively: Tetrahydrofolate + NADP+ <=> Dihydrofolate + NADPH + H+ (R00939, EC 1.5.1.3). Catalysed by dihydrofolate reductase: PMA3_28660; dihydromonapterin reductase / dihydrofolate reductase: PMA3_24870.

De novo purine biosynthesis, PRPP + glutamine => IMP (module M00048, complete in this genome)
Step 1: 5-Phospho-alpha-D-ribose 1-diphosphate + L-Glutamine <=> 5-Phosphoribosylamine. 5-Phosphoribosylamine + Diphosphate + L-Glutamate <=> L-Glutamine + 5-Phospho-alpha-D-ribose 1-diphosphate + H2O (R01072, EC 2.4.2.14). Catalysed by amidophosphoribosyltransferase: PMA3_09070.
